Inositol Phosphate Metabolism in Mus musculus
Subsystem of RAW264_7_withacetate_lactate (mabouelkheirdepauw/modelwithlactateandacetate), a genome-scale metabolic model of Mus musculus. It holds 25 reactions and 46 genes.

- D-Glucose 6-phosphate -> 1D-myo-Inositol 1-phosphate in the cytoplasm. Myo Inositol 1 phosphate synthase (EC 5.5.1.4), encoded by Isyna1.
- H2O + 1D-myo-Inositol 1-phosphate -> myo-Inositol + Phosphate in the cytoplasm. Myo-inositol 1-phosphatase (EC 3.1.3.25), encoded by (Impa1) or (Impa2).
- myo-Inositol + O2 -> D-Glucuronate + H2O + H+ in the cytoplasm. Myo-Inositol:oxygen oxidoreductase (EC 1.13.99.1), encoded by Miox.
- H2O + 1-Phosphatidyl-1D-myo-inositol 4-phosphate (Homo sapiens) -> diacylglycerol (homo sapiens) + H+ + 1D-myo-Inositol 1;4-bisphosphate in the cytoplasm. Phosphatidylinositol 4-phosphate phospholipase C, encoded by (Plcb1) or (Plcg2) or (S0001) or (Plcz1) or (Plcb2) or (Plcd4) or (Plcg1) or (Plch1) or (Plce1) or (Plcd3) or (Plcb4) or (Plch2) or (Plcb3) or (Plcg1) or (Plcb4) or (Plcxd2) or (Plcb1) or (Plcd1).
- H2O + 1D-myo-Inositol 1;4-bisphosphate -> 1D-myo-Inositol 4-phosphate + Phosphate in the cytoplasm. D-myo-Inositol-1,4-bisphosphate 1-phosphohydrolase (EC 3.1.3.57), encoded by Inpp1.
- H2O + 1D-myo-Inositol 4-phosphate -> myo-Inositol + Phosphate in the cytoplasm. 1D-myo-Inositol 4-phosphate phosphohydrolase (EC 3.1.3.25), encoded by (Impa1) or (Impa2).
- ATP + phosphatidylinositol (homo sapiens) -> ADP + H+ + 1-Phosphatidyl-1D-myo-inositol 5-phosphate (Homo sapiens) in the cytoplasm. Phosphatidylinositol 5-kinase, encoded by (Pip5k1a) or (Pip5k1c) or (Pip5k1b).
- ATP + 1-Phosphatidyl-1D-myo-inositol 5-phosphate (Homo sapiens) -> ADP + H+ + phosphatidylinositol 4;5-bisphosphate (Homo sapiens) in the cytoplasm. Phosphatidylinositol-5-phosphate 4-kinase, encoded by (Pi4ka) or (Pi4k2a) or (Pi4kb).
- ATP + phosphatidylinositol 4;5-bisphosphate (Homo sapiens) -> ADP + H+ + phosphatidylinositol-3;4;5-trisphosphate (Homo sapiens) in the cytoplasm. Phosphatidylinositol 4,5-bisphosphate 3-kinase, encoded by (Pik3ca and Pik3r3) or (Pik3cd and Pik3r1) or (Pik3ca and Pik3r1) or (Pik3r1 and Pik3cb) or (Pik3cd and Pik3r1) or (Hcst and Pik3cg) or (Pik3cd and Pik3r2) or (Pik3cb and Pik3r1) or (Pik3r3 and Pik3cb) or (Pik3r2 and Pik3cb) or (Pik3cb and Pik3r1) or (Pik3ca and Pik3r1) or (Pik3r1 and Pik3ca) or (Pik3r5 and Pik3cg) or (Pik3cd and Pik3r3) or (Pik3r1 and Pik3cd) or (Pik3r2 and Pik3ca).
- H2O + phosphatidylinositol-3;4;5-trisphosphate (Homo sapiens) -> phosphatidylinositol 4;5-bisphosphate (Homo sapiens) + Phosphate in the cytoplasm. Phosphatidylinositol-3,4,5-trisphosphate 3-phosphatase, encoded by Pten.
- H2O + phosphatidylinositol 4;5-bisphosphate (Homo sapiens) -> diacylglycerol (homo sapiens) + H+ + 1D-myo-Inositol 1;4;5-trisphosphate in the cytoplasm. Phosphatidylinositol 4,5-bisphosphate phospholipase C, encoded by (Plch2) or (Plcb4) or (Plcd1) or (Plcd3) or (Plcz1) or (Plcd4) or (S0001) or (Plcb3) or (Plcb4) or (Plch1) or (Plcb1) or (Plcxd2) or (Plcg1) or (Plcg1) or (Plcb1) or (Plce1) or (Plcb2) or (Plcg2).
- ATP + 1D-myo-Inositol 1;4;5-trisphosphate -> ADP + H+ + 1D-myo-Inositol 1;3;4;5-tetrakisphosphate in the cytoplasm. Inositol-1,4,5-trisphosphate 3-kinase, encoded by (Itpka) or (Itpkc) or (Itpkb).
- H2O + 1D-myo-Inositol 1;3;4;5-tetrakisphosphate -> 1D-myo-Inositol 1;3;4-trisphosphate + Phosphate in the cytoplasm. D-myo-Inositol 1,3,4,5-tetrakisphosphate 5-phosphohydrolase, encoded by (Inpp5d) or (Synj1) or (Inppl1) or (S0001) or (Synj1) or (S0001) or (Inpp5b) or (Inpp5e) or (Inpp5a).
- H2O + 1D-myo-Inositol 1;3;4-trisphosphate -> 1D-myo-Inositol 1;3-bisphosphate + Phosphate in the cytoplasm. Inositol-1,3,4-trisphosphate 4-phosphatase (EC 3.1.3.66), no gene assigned.
- H2O + 1D-myo-Inositol 1;3-bisphosphate -> 1D-myo-Inositol 1-phosphate + Phosphate in the cytoplasm. Inositol-1,3-bisphosphate 3-phosphatase (EC 3.1.3.64), no gene assigned.
- H2O + 1D-myo-Inositol 1;4;5-trisphosphate -> 1D-myo-Inositol 1;4-bisphosphate + Phosphate in the cytoplasm. D-myo-Inositol-1,4,5-trisphosphate 5-phosphohydrolase, encoded by (Inpp5d) or (Synj1) or (Inppl1) or (S0001) or (Synj1) or (S0001) or (Inpp5b) or (Inpp5e) or (Inpp5a).
- H2O + phosphatidylinositol-3;4;5-trisphosphate (Homo sapiens) -> phosphatidylinositol-3;4-bisphosphate (Homo sapiens) + Phosphate in the cytoplasm. Phosphatidylinositol-3,4,5-trisphosphate 5-phosphatase, encoded by (Inpp5b) or (S0001) or (Inpp5d) or (Inppl1) or (Synj2) or (Inpp5e) or (Synj1) or (S0001) or (Synj1) or (Inpp5a).
- ATP + phosphatidylinositol-3;4-bisphosphate (Homo sapiens) -> ADP + H+ + phosphatidylinositol-3;4;5-trisphosphate (Homo sapiens) in the cytoplasm. Phosphatidylinositol 3,4-bisphosphate 5-kinase, encoded by (Pip5k1a) or (Pip5k1c) or (Pip5k1b).
- H2O + phosphatidylinositol (homo sapiens) -> diacylglycerol (homo sapiens) + H+ + 1D-myo-Inositol 1-phosphate in the cytoplasm. Phosphatidylinositol phospholipase C, encoded by (Plcb1) or (Plcg2) or (S0001) or (Plcz1) or (Plcb2) or (Plcd4) or (Plcg1) or (Plch1) or (Plce1) or (Plcd3) or (Plcb4) or (Plch2) or (Plcb3) or (Plcg1) or (Plcb4) or (Plcxd2) or (Plcb1) or (Plcd1).
- H2O + 1-Phosphatidyl-1D-myo-inositol 4-phosphate (Homo sapiens) -> phosphatidylinositol (homo sapiens) + Phosphate in the nucleus. Phosphatidylinositol-4-phosphate 4-phosphatase, nuclear, no gene assigned.
- ATP + phosphatidylinositol (homo sapiens) -> ADP + H+ + 1-Phosphatidyl-1D-myo-inositol 4-phosphate (Homo sapiens) in the nucleus. Phosphatidylinositol 4-kinase, nuclear, no gene assigned.
- H2O + 1-Phosphatidyl-1D-myo-inositol 4-phosphate (Homo sapiens) -> diacylglycerol (homo sapiens) + H+ + 1D-myo-Inositol 1;4-bisphosphate in the nucleus. Phosphatidylinositol 4-phosphate phospholipase C, nucleus, encoded by (Plcb1) or (Plcb1).
- ATP + phosphatidylinositol (homo sapiens) -> ADP + H+ + 1-Phosphatidyl-1D-myo-inositol 5-phosphate (Homo sapiens) in the nucleus. Phosphatidylinositol 5-kinase, nuclear, no gene assigned.
- ATP + 1-Phosphatidyl-1D-myo-inositol 5-phosphate (Homo sapiens) -> ADP + H+ + phosphatidylinositol 4;5-bisphosphate (Homo sapiens) in the nucleus. Phosphatidylinositol-5-phosphate 4-kinase, nuclear, no gene assigned.
- H2O + phosphatidylinositol (homo sapiens) -> diacylglycerol (homo sapiens) + H+ + 1D-myo-Inositol 1-phosphate in the nucleus. Phosphatidylinositol phospholipase C, nucleus, encoded by (Plcb1) or (Plcb1).